Organism: Bacteroides thetaiotaomicron VPI-5482
Category: Metabolite Pathway / Metabolic
Propagated by homology from SMP0002052

Summary
Wild-Type E.coli K-12 can not directly use D-arabinose as a sole source of carbon and energy; hence, E.coli uses the enzymes of the fucose degradation pathway to degrade D-arabinose for further utilization. D-arabinose can be metabolized to form dihydroxy-acetone phosphate for entering the central metabolism. Glycolaldehyde can be further catalyzed to form glycolic acid by lactaldehyde dehydrogenase.

Pathway: D-Arabinose Degradation I (SMP0342437)